Platelet glycoprotein 4 (gene CD36, UniProt P16671, HMDBP02136, locus 7q11.2); also called CD36 antigen, FAT, Fatty acid translocase, GPIIIB, GPIV, Glycoprotein IIIb, Leukocyte differentiation antigen CD36, PAS IV, PAS-4 protein, Platelet collagen receptor, Platelet glycoprotein IV, Thrombospondin receptor (part 13 of 36)

Organism: Homo sapiens

Associated metabolites:
TG(24:0/18:3(6Z,9Z,12Z)/14:1(9Z)) (PMID 22753953); TG(24:0/18:3(6Z,9Z,12Z)/16:1(9Z)) (PMID 22753953); TG(24:0/18:3(6Z,9Z,12Z)/18:1(11Z)) (PMID 22753953); TG(24:0/18:3(6Z,9Z,12Z)/18:1(9Z)) (PMID 22753953); TG(24:0/18:3(6Z,9Z,12Z)/20:1(11Z)) (PMID 22753953); TG(24:0/18:3(6Z,9Z,12Z)/20:3(5Z,8Z,11Z)) (PMID 22753953); TG(24:0/18:3(6Z,9Z,12Z)/22:1(13Z)) (PMID 22753953); TG(24:0/18:3(6Z,9Z,12Z)/24:1(15Z)) (PMID 22753953); TG(24:0/18:3(6Z,9Z,12Z)/18:2(9Z,12Z)) (PMID 22753953); TG(24:0/18:3(6Z,9Z,12Z)/18:3(6Z,9Z,12Z)) (PMID 22753953); TG(24:0/18:3(6Z,9Z,12Z)/20:2n6) (PMID 22753953); TG(24:0/18:3(6Z,9Z,12Z)/20:3n6) (PMID 22753953); TG(24:0/18:3(6Z,9Z,12Z)/20:4(5Z,8Z,11Z,14Z)) (PMID 22753953); TG(24:0/18:3(6Z,9Z,12Z)/22:2(13Z,16Z)) (PMID 22753953); TG(24:0/18:3(6Z,9Z,12Z)/22:4(7Z,10Z,13Z,16Z)) (PMID 22753953); TG(24:0/18:3(6Z,9Z,12Z)/22:5(4Z,7Z,10Z,13Z,16Z)) (PMID 22753953); TG(24:0/18:3(6Z,9Z,12Z)/18:3(9Z,12Z,15Z)) (PMID 22753953); TG(24:0/18:3(6Z,9Z,12Z)/18:4(6Z,9Z,12Z,15Z)) (PMID 22753953); TG(24:0/18:3(6Z,9Z,12Z)/20:4(8Z,11Z,14Z,17Z)) (PMID 22753953); TG(24:0/18:3(6Z,9Z,12Z)/20:5(5Z,8Z,11Z,14Z,17Z)) (PMID 22753953); TG(24:0/18:3(6Z,9Z,12Z)/22:5(7Z,10Z,13Z,16Z,19Z)) (PMID 22753953); TG(24:0/18:3(6Z,9Z,12Z)/22:6(4Z,7Z,10Z,13Z,16Z,19Z)) (PMID 22753953); TG(24:0/18:3(6Z,9Z,12Z)/O-18:0) (PMID 22753953); TG(24:0/20:2n6/24:0) (PMID 22753953); TG(24:0/20:2n6/14:1(9Z)) (PMID 22753953); TG(24:0/20:2n6/16:1(9Z)) (PMID 22753953); TG(24:0/20:2n6/18:1(11Z)) (PMID 22753953); TG(24:0/20:2n6/18:1(9Z)) (PMID 22753953); TG(24:0/20:2n6/20:1(11Z)) (PMID 22753953); TG(24:0/20:2n6/20:3(5Z,8Z,11Z)) (PMID 22753953); TG(24:0/20:2n6/22:1(13Z)) (PMID 22753953); TG(24:0/20:2n6/24:1(15Z)) (PMID 22753953); TG(24:0/20:2n6/18:2(9Z,12Z)) (PMID 22753953); TG(24:0/20:2n6/18:3(6Z,9Z,12Z)) (PMID 22753953); TG(24:0/20:2n6/20:2n6) (PMID 22753953); TG(24:0/20:2n6/20:3n6) (PMID 22753953); TG(24:0/20:2n6/20:4(5Z,8Z,11Z,14Z)) (PMID 22753953); TG(24:0/20:2n6/22:2(13Z,16Z)) (PMID 22753953); TG(24:0/20:2n6/22:4(7Z,10Z,13Z,16Z)) (PMID 22753953); TG(24:0/20:2n6/22:5(4Z,7Z,10Z,13Z,16Z)) (PMID 22753953); TG(24:0/20:2n6/18:3(9Z,12Z,15Z)) (PMID 22753953); TG(24:0/20:2n6/18:4(6Z,9Z,12Z,15Z)) (PMID 22753953); TG(24:0/20:2n6/20:4(8Z,11Z,14Z,17Z)) (PMID 22753953); TG(24:0/20:2n6/20:5(5Z,8Z,11Z,14Z,17Z)) (PMID 22753953); TG(24:0/20:2n6/22:5(7Z,10Z,13Z,16Z,19Z)) (PMID 22753953); TG(24:0/20:2n6/22:6(4Z,7Z,10Z,13Z,16Z,19Z)) (PMID 22753953); TG(24:0/20:2n6/O-18:0) (PMID 22753953); TG(24:0/20:3n6/24:0) (PMID 22753953); TG(24:0/20:3n6/14:1(9Z)) (PMID 22753953); TG(24:0/20:3n6/16:1(9Z)) (PMID 22753953); TG(24:0/20:3n6/18:1(11Z)) (PMID 22753953); TG(24:0/20:3n6/18:1(9Z)) (PMID 22753953); TG(24:0/20:3n6/20:1(11Z)) (PMID 22753953); TG(24:0/20:3n6/20:3(5Z,8Z,11Z)) (PMID 22753953); TG(24:0/20:3n6/22:1(13Z)) (PMID 22753953); TG(24:0/20:3n6/24:1(15Z)) (PMID 22753953); TG(24:0/20:3n6/18:2(9Z,12Z)) (PMID 22753953); TG(24:0/20:3n6/18:3(6Z,9Z,12Z)) (PMID 22753953); TG(24:0/20:3n6/20:2n6) (PMID 22753953); TG(24:0/20:3n6/20:3n6) (PMID 22753953); TG(24:0/20:3n6/20:4(5Z,8Z,11Z,14Z)) (PMID 22753953); TG(24:0/20:3n6/22:2(13Z,16Z)) (PMID 22753953); TG(24:0/20:3n6/22:4(7Z,10Z,13Z,16Z)) (PMID 22753953); TG(24:0/20:3n6/22:5(4Z,7Z,10Z,13Z,16Z)) (PMID 22753953); TG(24:0/20:3n6/18:3(9Z,12Z,15Z)) (PMID 22753953); TG(24:0/20:3n6/18:4(6Z,9Z,12Z,15Z)) (PMID 22753953); TG(24:0/20:3n6/20:4(8Z,11Z,14Z,17Z)) (PMID 22753953); TG(24:0/20:3n6/20:5(5Z,8Z,11Z,14Z,17Z)) (PMID 22753953); TG(24:0/20:3n6/22:5(7Z,10Z,13Z,16Z,19Z)) (PMID 22753953); TG(24:0/20:3n6/22:6(4Z,7Z,10Z,13Z,16Z,19Z)) (PMID 22753953); TG(24:0/20:3n6/O-18:0) (PMID 22753953); TG(24:0/20:4(5Z,8Z,11Z,14Z)/24:0) (PMID 22753953); TG(24:0/20:4(5Z,8Z,11Z,14Z)/14:1(9Z)) (PMID 22753953); TG(24:0/20:4(5Z,8Z,11Z,14Z)/16:1(9Z)) (PMID 22753953); TG(24:0/20:4(5Z,8Z,11Z,14Z)/18:1(11Z)) (PMID 22753953); TG(24:0/20:4(5Z,8Z,11Z,14Z)/18:1(9Z)) (PMID 22753953); TG(24:0/20:4(5Z,8Z,11Z,14Z)/20:1(11Z)) (PMID 22753953); TG(24:0/20:4(5Z,8Z,11Z,14Z)/20:3(5Z,8Z,11Z)) (PMID 22753953); TG(24:0/20:4(5Z,8Z,11Z,14Z)/22:1(13Z)) (PMID 22753953); TG(24:0/20:4(5Z,8Z,11Z,14Z)/24:1(15Z)) (PMID 22753953); TG(24:0/20:4(5Z,8Z,11Z,14Z)/18:2(9Z,12Z)) (PMID 22753953); TG(24:0/20:4(5Z,8Z,11Z,14Z)/18:3(6Z,9Z,12Z)) (PMID 22753953); TG(24:0/20:4(5Z,8Z,11Z,14Z)/20:2n6) (PMID 22753953); TG(24:0/20:4(5Z,8Z,11Z,14Z)/20:3n6) (PMID 22753953); TG(24:0/20:4(5Z,8Z,11Z,14Z)/20:4(5Z,8Z,11Z,14Z)) (PMID 22753953); TG(24:0/20:4(5Z,8Z,11Z,14Z)/22:2(13Z,16Z)) (PMID 22753953); TG(24:0/20:4(5Z,8Z,11Z,14Z)/22:4(7Z,10Z,13Z,16Z)) (PMID 22753953); TG(24:0/20:4(5Z,8Z,11Z,14Z)/22:5(4Z,7Z,10Z,13Z,16Z)) (PMID 22753953); TG(24:0/20:4(5Z,8Z,11Z,14Z)/18:3(9Z,12Z,15Z)) (PMID 22753953); TG(24:0/20:4(5Z,8Z,11Z,14Z)/18:4(6Z,9Z,12Z,15Z)) (PMID 22753953); TG(24:0/20:4(5Z,8Z,11Z,14Z)/20:4(8Z,11Z,14Z,17Z)) (PMID 22753953); TG(24:0/20:4(5Z,8Z,11Z,14Z)/20:5(5Z,8Z,11Z,14Z,17Z)) (PMID 22753953); TG(24:0/20:4(5Z,8Z,11Z,14Z)/22:5(7Z,10Z,13Z,16Z,19Z)) (PMID 22753953); TG(24:0/20:4(5Z,8Z,11Z,14Z)/22:6(4Z,7Z,10Z,13Z,16Z,19Z)) (PMID 22753953); TG(24:0/20:4(5Z,8Z,11Z,14Z)/O-18:0) (PMID 22753953); TG(24:0/22:2(13Z,16Z)/24:0) (PMID 22753953); TG(24:0/22:2(13Z,16Z)/14:1(9Z)) (PMID 22753953); TG(24:0/22:2(13Z,16Z)/16:1(9Z)) (PMID 22753953); TG(24:0/22:2(13Z,16Z)/18:1(11Z)) (PMID 22753953); TG(24:0/22:2(13Z,16Z)/18:1(9Z)) (PMID 22753953); TG(24:0/22:2(13Z,16Z)/20:1(11Z)) (PMID 22753953); TG(24:0/22:2(13Z,16Z)/20:3(5Z,8Z,11Z)) (PMID 22753953); TG(24:0/22:2(13Z,16Z)/22:1(13Z)) (PMID 22753953); TG(24:0/22:2(13Z,16Z)/24:1(15Z)) (PMID 22753953); TG(24:0/22:2(13Z,16Z)/18:2(9Z,12Z)) (PMID 22753953); TG(24:0/22:2(13Z,16Z)/18:3(6Z,9Z,12Z)) (PMID 22753953); TG(24:0/22:2(13Z,16Z)/20:2n6) (PMID 22753953); TG(24:0/22:2(13Z,16Z)/20:3n6) (PMID 22753953); TG(24:0/22:2(13Z,16Z)/20:4(5Z,8Z,11Z,14Z)) (PMID 22753953); TG(24:0/22:2(13Z,16Z)/22:2(13Z,16Z)) (PMID 22753953); TG(24:0/22:2(13Z,16Z)/22:4(7Z,10Z,13Z,16Z)) (PMID 22753953); TG(24:0/22:2(13Z,16Z)/22:5(4Z,7Z,10Z,13Z,16Z)) (PMID 22753953); TG(24:0/22:2(13Z,16Z)/18:3(9Z,12Z,15Z)) (PMID 22753953); TG(24:0/22:2(13Z,16Z)/18:4(6Z,9Z,12Z,15Z)) (PMID 22753953); TG(24:0/22:2(13Z,16Z)/20:4(8Z,11Z,14Z,17Z)) (PMID 22753953); TG(24:0/22:2(13Z,16Z)/20:5(5Z,8Z,11Z,14Z,17Z)) (PMID 22753953); TG(24:0/22:2(13Z,16Z)/22:5(7Z,10Z,13Z,16Z,19Z)) (PMID 22753953); TG(24:0/22:2(13Z,16Z)/22:6(4Z,7Z,10Z,13Z,16Z,19Z)) (PMID 22753953); TG(24:0/22:2(13Z,16Z)/O-18:0) (PMID 22753953); TG(24:0/22:4(7Z,10Z,13Z,16Z)/24:0) (PMID 22753953); TG(24:0/22:4(7Z,10Z,13Z,16Z)/14:1(9Z)) (PMID 22753953); TG(24:0/22:4(7Z,10Z,13Z,16Z)/16:1(9Z)) (PMID 22753953); TG(24:0/22:4(7Z,10Z,13Z,16Z)/18:1(11Z)) (PMID 22753953); TG(24:0/22:4(7Z,10Z,13Z,16Z)/18:1(9Z)) (PMID 22753953); TG(24:0/22:4(7Z,10Z,13Z,16Z)/20:1(11Z)) (PMID 22753953); TG(24:0/22:4(7Z,10Z,13Z,16Z)/20:3(5Z,8Z,11Z)) (PMID 22753953); TG(24:0/22:4(7Z,10Z,13Z,16Z)/22:1(13Z)) (PMID 22753953); TG(24:0/22:4(7Z,10Z,13Z,16Z)/24:1(15Z)) (PMID 22753953); TG(24:0/22:4(7Z,10Z,13Z,16Z)/18:2(9Z,12Z)) (PMID 22753953); TG(24:0/22:4(7Z,10Z,13Z,16Z)/18:3(6Z,9Z,12Z)) (PMID 22753953); TG(24:0/22:4(7Z,10Z,13Z,16Z)/20:2n6) (PMID 22753953); TG(24:0/22:4(7Z,10Z,13Z,16Z)/20:3n6) (PMID 22753953); TG(24:0/22:4(7Z,10Z,13Z,16Z)/20:4(5Z,8Z,11Z,14Z)) (PMID 22753953); TG(24:0/22:4(7Z,10Z,13Z,16Z)/22:2(13Z,16Z)) (PMID 22753953); TG(24:0/22:4(7Z,10Z,13Z,16Z)/22:4(7Z,10Z,13Z,16Z)) (PMID 22753953); TG(24:0/22:4(7Z,10Z,13Z,16Z)/22:5(4Z,7Z,10Z,13Z,16Z)) (PMID 22753953); TG(24:0/22:4(7Z,10Z,13Z,16Z)/18:3(9Z,12Z,15Z)) (PMID 22753953); TG(24:0/22:4(7Z,10Z,13Z,16Z)/18:4(6Z,9Z,12Z,15Z)) (PMID 22753953); TG(24:0/22:4(7Z,10Z,13Z,16Z)/20:4(8Z,11Z,14Z,17Z)) (PMID 22753953); TG(24:0/22:4(7Z,10Z,13Z,16Z)/20:5(5Z,8Z,11Z,14Z,17Z)) (PMID 22753953); TG(24:0/22:4(7Z,10Z,13Z,16Z)/22:5(7Z,10Z,13Z,16Z,19Z)) (PMID 22753953); TG(24:0/22:4(7Z,10Z,13Z,16Z)/22:6(4Z,7Z,10Z,13Z,16Z,19Z)) (PMID 22753953); TG(24:0/22:4(7Z,10Z,13Z,16Z)/O-18:0) (PMID 22753953); TG(24:0/22:5(4Z,7Z,10Z,13Z,16Z)/24:0) (PMID 22753953); TG(24:0/22:5(4Z,7Z,10Z,13Z,16Z)/14:1(9Z)) (PMID 22753953); TG(24:0/22:5(4Z,7Z,10Z,13Z,16Z)/16:1(9Z)) (PMID 22753953); TG(24:0/22:5(4Z,7Z,10Z,13Z,16Z)/18:1(11Z)) (PMID 22753953); TG(24:0/22:5(4Z,7Z,10Z,13Z,16Z)/18:1(9Z)) (PMID 22753953); TG(24:0/22:5(4Z,7Z,10Z,13Z,16Z)/20:1(11Z)) (PMID 22753953); TG(24:0/22:5(4Z,7Z,10Z,13Z,16Z)/20:3(5Z,8Z,11Z)) (PMID 22753953); TG(24:0/22:5(4Z,7Z,10Z,13Z,16Z)/22:1(13Z)) (PMID 22753953); TG(24:0/22:5(4Z,7Z,10Z,13Z,16Z)/24:1(15Z)) (PMID 22753953); TG(24:0/22:5(4Z,7Z,10Z,13Z,16Z)/18:2(9Z,12Z)) (PMID 22753953); TG(24:0/22:5(4Z,7Z,10Z,13Z,16Z)/18:3(6Z,9Z,12Z)) (PMID 22753953); TG(24:0/22:5(4Z,7Z,10Z,13Z,16Z)/20:2n6) (PMID 22753953); TG(24:0/22:5(4Z,7Z,10Z,13Z,16Z)/20:3n6) (PMID 22753953); TG(24:0/22:5(4Z,7Z,10Z,13Z,16Z)/20:4(5Z,8Z,11Z,14Z)) (PMID 22753953); TG(24:0/22:5(4Z,7Z,10Z,13Z,16Z)/22:2(13Z,16Z)) (PMID 22753953); TG(24:0/22:5(4Z,7Z,10Z,13Z,16Z)/22:4(7Z,10Z,13Z,16Z)) (PMID 22753953); TG(24:0/22:5(4Z,7Z,10Z,13Z,16Z)/22:5(4Z,7Z,10Z,13Z,16Z)) (PMID 22753953); TG(24:0/22:5(4Z,7Z,10Z,13Z,16Z)/18:3(9Z,12Z,15Z)) (PMID 22753953); TG(24:0/22:5(4Z,7Z,10Z,13Z,16Z)/18:4(6Z,9Z,12Z,15Z)) (PMID 22753953); TG(24:0/22:5(4Z,7Z,10Z,13Z,16Z)/20:4(8Z,11Z,14Z,17Z)) (PMID 22753953); TG(24:0/22:5(4Z,7Z,10Z,13Z,16Z)/20:5(5Z,8Z,11Z,14Z,17Z)) (PMID 22753953); TG(24:0/22:5(4Z,7Z,10Z,13Z,16Z)/22:5(7Z,10Z,13Z,16Z,19Z)) (PMID 22753953); TG(24:0/22:5(4Z,7Z,10Z,13Z,16Z)/22:6(4Z,7Z,10Z,13Z,16Z,19Z)) (PMID 22753953); TG(24:0/22:5(4Z,7Z,10Z,13Z,16Z)/O-18:0) (PMID 22753953); TG(24:0/18:3(9Z,12Z,15Z)/24:0) (PMID 22753953); TG(24:0/18:3(9Z,12Z,15Z)/14:1(9Z)) (PMID 22753953); TG(24:0/18:3(9Z,12Z,15Z)/16:1(9Z)) (PMID 22753953); TG(24:0/18:3(9Z,12Z,15Z)/18:1(11Z)) (PMID 22753953); TG(24:0/18:3(9Z,12Z,15Z)/18:1(9Z)) (PMID 22753953); TG(24:0/18:3(9Z,12Z,15Z)/20:1(11Z)) (PMID 22753953); TG(24:0/18:3(9Z,12Z,15Z)/20:3(5Z,8Z,11Z)) (PMID 22753953); TG(24:0/18:3(9Z,12Z,15Z)/22:1(13Z)) (PMID 22753953); TG(24:0/18:3(9Z,12Z,15Z)/24:1(15Z)) (PMID 22753953); TG(24:0/18:3(9Z,12Z,15Z)/18:2(9Z,12Z)) (PMID 22753953); TG(24:0/18:3(9Z,12Z,15Z)/18:3(6Z,9Z,12Z)) (PMID 22753953); TG(24:0/18:3(9Z,12Z,15Z)/20:2n6) (PMID 22753953); TG(24:0/18:3(9Z,12Z,15Z)/20:3n6) (PMID 22753953); TG(24:0/18:3(9Z,12Z,15Z)/20:4(5Z,8Z,11Z,14Z)) (PMID 22753953); TG(24:0/18:3(9Z,12Z,15Z)/22:2(13Z,16Z)) (PMID 22753953); TG(24:0/18:3(9Z,12Z,15Z)/22:4(7Z,10Z,13Z,16Z)) (PMID 22753953); TG(24:0/18:3(9Z,12Z,15Z)/22:5(4Z,7Z,10Z,13Z,16Z)) (PMID 22753953); TG(24:0/18:3(9Z,12Z,15Z)/18:3(9Z,12Z,15Z)) (PMID 22753953); TG(24:0/18:3(9Z,12Z,15Z)/18:4(6Z,9Z,12Z,15Z)) (PMID 22753953); TG(24:0/18:3(9Z,12Z,15Z)/20:4(8Z,11Z,14Z,17Z)) (PMID 22753953); TG(24:0/18:3(9Z,12Z,15Z)/20:5(5Z,8Z,11Z,14Z,17Z)) (PMID 22753953); TG(24:0/18:3(9Z,12Z,15Z)/22:5(7Z,10Z,13Z,16Z,19Z)) (PMID 22753953); TG(24:0/18:3(9Z,12Z,15Z)/22:6(4Z,7Z,10Z,13Z,16Z,19Z)) (PMID 22753953); TG(24:0/18:3(9Z,12Z,15Z)/O-18:0) (PMID 22753953); TG(24:0/18:4(6Z,9Z,12Z,15Z)/24:0) (PMID 22753953); TG(24:0/18:4(6Z,9Z,12Z,15Z)/14:1(9Z)) (PMID 22753953); TG(24:0/18:4(6Z,9Z,12Z,15Z)/16:1(9Z)) (PMID 22753953); TG(24:0/18:4(6Z,9Z,12Z,15Z)/18:1(11Z)) (PMID 22753953); TG(24:0/18:4(6Z,9Z,12Z,15Z)/18:1(9Z)) (PMID 22753953); TG(24:0/18:4(6Z,9Z,12Z,15Z)/20:1(11Z)) (PMID 22753953); TG(24:0/18:4(6Z,9Z,12Z,15Z)/20:3(5Z,8Z,11Z)) (PMID 22753953); TG(24:0/18:4(6Z,9Z,12Z,15Z)/22:1(13Z)) (PMID 22753953); TG(24:0/18:4(6Z,9Z,12Z,15Z)/24:1(15Z)) (PMID 22753953); TG(24:0/18:4(6Z,9Z,12Z,15Z)/18:2(9Z,12Z)) (PMID 22753953); TG(24:0/18:4(6Z,9Z,12Z,15Z)/18:3(6Z,9Z,12Z)) (PMID 22753953); TG(24:0/18:4(6Z,9Z,12Z,15Z)/20:2n6) (PMID 22753953); TG(24:0/18:4(6Z,9Z,12Z,15Z)/20:3n6) (PMID 22753953); TG(24:0/18:4(6Z,9Z,12Z,15Z)/20:4(5Z,8Z,11Z,14Z)) (PMID 22753953); TG(24:0/18:4(6Z,9Z,12Z,15Z)/22:2(13Z,16Z)) (PMID 22753953); TG(24:0/18:4(6Z,9Z,12Z,15Z)/22:4(7Z,10Z,13Z,16Z)) (PMID 22753953); TG(24:0/18:4(6Z,9Z,12Z,15Z)/22:5(4Z,7Z,10Z,13Z,16Z)) (PMID 22753953); TG(24:0/18:4(6Z,9Z,12Z,15Z)/18:3(9Z,12Z,15Z)) (PMID 22753953); TG(24:0/18:4(6Z,9Z,12Z,15Z)/18:4(6Z,9Z,12Z,15Z)) (PMID 22753953); TG(24:0/18:4(6Z,9Z,12Z,15Z)/20:4(8Z,11Z,14Z,17Z)) (PMID 22753953); TG(24:0/18:4(6Z,9Z,12Z,15Z)/20:5(5Z,8Z,11Z,14Z,17Z)) (PMID 22753953); TG(24:0/18:4(6Z,9Z,12Z,15Z)/22:5(7Z,10Z,13Z,16Z,19Z)) (PMID 22753953); TG(24:0/18:4(6Z,9Z,12Z,15Z)/22:6(4Z,7Z,10Z,13Z,16Z,19Z)) (PMID 22753953); TG(24:0/18:4(6Z,9Z,12Z,15Z)/O-18:0) (PMID 22753953); TG(24:0/20:4(8Z,11Z,14Z,17Z)/24:0) (PMID 22753953); TG(24:0/20:4(8Z,11Z,14Z,17Z)/14:1(9Z)) (PMID 22753953); TG(24:0/20:4(8Z,11Z,14Z,17Z)/16:1(9Z)) (PMID 22753953); TG(24:0/20:4(8Z,11Z,14Z,17Z)/18:1(11Z)) (PMID 22753953); TG(24:0/20:4(8Z,11Z,14Z,17Z)/18:1(9Z)) (PMID 22753953); TG(24:0/20:4(8Z,11Z,14Z,17Z)/20:1(11Z)) (PMID 22753953); TG(24:0/20:4(8Z,11Z,14Z,17Z)/20:3(5Z,8Z,11Z)) (PMID 22753953); TG(24:0/20:4(8Z,11Z,14Z,17Z)/22:1(13Z)) (PMID 22753953); TG(24:0/20:4(8Z,11Z,14Z,17Z)/24:1(15Z)) (PMID 22753953); TG(24:0/20:4(8Z,11Z,14Z,17Z)/18:2(9Z,12Z)) (PMID 22753953); TG(24:0/20:4(8Z,11Z,14Z,17Z)/18:3(6Z,9Z,12Z)) (PMID 22753953); TG(24:0/20:4(8Z,11Z,14Z,17Z)/20:2n6) (PMID 22753953); TG(24:0/20:4(8Z,11Z,14Z,17Z)/20:3n6) (PMID 22753953); TG(24:0/20:4(8Z,11Z,14Z,17Z)/20:4(5Z,8Z,11Z,14Z)) (PMID 22753953); TG(24:0/20:4(8Z,11Z,14Z,17Z)/22:2(13Z,16Z)) (PMID 22753953); TG(24:0/20:4(8Z,11Z,14Z,17Z)/22:4(7Z,10Z,13Z,16Z)) (PMID 22753953); TG(24:0/20:4(8Z,11Z,14Z,17Z)/22:5(4Z,7Z,10Z,13Z,16Z)) (PMID 22753953); TG(24:0/20:4(8Z,11Z,14Z,17Z)/18:3(9Z,12Z,15Z)) (PMID 22753953); TG(24:0/20:4(8Z,11Z,14Z,17Z)/18:4(6Z,9Z,12Z,15Z)) (PMID 22753953); TG(24:0/20:4(8Z,11Z,14Z,17Z)/20:4(8Z,11Z,14Z,17Z)) (PMID 22753953); TG(24:0/20:4(8Z,11Z,14Z,17Z)/20:5(5Z,8Z,11Z,14Z,17Z)) (PMID 22753953); TG(24:0/20:4(8Z,11Z,14Z,17Z)/22:5(7Z,10Z,13Z,16Z,19Z)) (PMID 22753953); TG(24:0/20:4(8Z,11Z,14Z,17Z)/22:6(4Z,7Z,10Z,13Z,16Z,19Z)) (PMID 22753953); TG(24:0/20:4(8Z,11Z,14Z,17Z)/O-18:0) (PMID 22753953); TG(24:0/20:5(5Z,8Z,11Z,14Z,17Z)/24:0) (PMID 22753953); TG(24:0/20:5(5Z,8Z,11Z,14Z,17Z)/14:1(9Z)) (PMID 22753953); TG(24:0/20:5(5Z,8Z,11Z,14Z,17Z)/16:1(9Z)) (PMID 22753953); TG(24:0/20:5(5Z,8Z,11Z,14Z,17Z)/18:1(11Z)) (PMID 22753953); TG(24:0/20:5(5Z,8Z,11Z,14Z,17Z)/18:1(9Z)) (PMID 22753953); TG(24:0/20:5(5Z,8Z,11Z,14Z,17Z)/20:1(11Z)) (PMID 22753953); TG(24:0/20:5(5Z,8Z,11Z,14Z,17Z)/20:3(5Z,8Z,11Z)) (PMID 22753953); TG(24:0/20:5(5Z,8Z,11Z,14Z,17Z)/22:1(13Z)) (PMID 22753953); TG(24:0/20:5(5Z,8Z,11Z,14Z,17Z)/24:1(15Z)) (PMID 22753953); TG(24:0/20:5(5Z,8Z,11Z,14Z,17Z)/18:2(9Z,12Z)) (PMID 22753953); TG(24:0/20:5(5Z,8Z,11Z,14Z,17Z)/18:3(6Z,9Z,12Z)) (PMID 22753953); TG(24:0/20:5(5Z,8Z,11Z,14Z,17Z)/20:2n6) (PMID 22753953); TG(24:0/20:5(5Z,8Z,11Z,14Z,17Z)/20:3n6) (PMID 22753953); TG(24:0/20:5(5Z,8Z,11Z,14Z,17Z)/20:4(5Z,8Z,11Z,14Z)) (PMID 22753953); TG(24:0/20:5(5Z,8Z,11Z,14Z,17Z)/22:2(13Z,16Z)) (PMID 22753953); TG(24:0/20:5(5Z,8Z,11Z,14Z,17Z)/22:4(7Z,10Z,13Z,16Z)) (PMID 22753953); TG(24:0/20:5(5Z,8Z,11Z,14Z,17Z)/22:5(4Z,7Z,10Z,13Z,16Z)) (PMID 22753953); TG(24:0/20:5(5Z,8Z,11Z,14Z,17Z)/18:3(9Z,12Z,15Z)) (PMID 22753953); TG(24:0/20:5(5Z,8Z,11Z,14Z,17Z)/18:4(6Z,9Z,12Z,15Z)) (PMID 22753953); TG(24:0/20:5(5Z,8Z,11Z,14Z,17Z)/20:4(8Z,11Z,14Z,17Z)) (PMID 22753953); TG(24:0/20:5(5Z,8Z,11Z,14Z,17Z)/20:5(5Z,8Z,11Z,14Z,17Z)) (PMID 22753953); TG(24:0/20:5(5Z,8Z,11Z,14Z,17Z)/22:5(7Z,10Z,13Z,16Z,19Z)) (PMID 22753953); TG(24:0/20:5(5Z,8Z,11Z,14Z,17Z)/22:6(4Z,7Z,10Z,13Z,16Z,19Z)) (PMID 22753953); TG(24:0/20:5(5Z,8Z,11Z,14Z,17Z)/O-18:0) (PMID 22753953); TG(24:0/22:5(7Z,10Z,13Z,16Z,19Z)/24:0) (PMID 22753953); TG(24:0/22:5(7Z,10Z,13Z,16Z,19Z)/14:1(9Z)) (PMID 22753953); TG(24:0/22:5(7Z,10Z,13Z,16Z,19Z)/16:1(9Z)) (PMID 22753953); TG(24:0/22:5(7Z,10Z,13Z,16Z,19Z)/18:1(11Z)) (PMID 22753953); TG(24:0/22:5(7Z,10Z,13Z,16Z,19Z)/18:1(9Z)) (PMID 22753953); TG(24:0/22:5(7Z,10Z,13Z,16Z,19Z)/20:1(11Z)) (PMID 22753953); TG(24:0/22:5(7Z,10Z,13Z,16Z,19Z)/20:3(5Z,8Z,11Z)) (PMID 22753953); TG(24:0/22:5(7Z,10Z,13Z,16Z,19Z)/22:1(13Z)) (PMID 22753953); TG(24:0/22:5(7Z,10Z,13Z,16Z,19Z)/24:1(15Z)) (PMID 22753953); TG(24:0/22:5(7Z,10Z,13Z,16Z,19Z)/18:2(9Z,12Z)) (PMID 22753953); TG(24:0/22:5(7Z,10Z,13Z,16Z,19Z)/18:3(6Z,9Z,12Z)) (PMID 22753953); TG(24:0/22:5(7Z,10Z,13Z,16Z,19Z)/20:2n6) (PMID 22753953); TG(24:0/22:5(7Z,10Z,13Z,16Z,19Z)/20:3n6) (PMID 22753953); TG(24:0/22:5(7Z,10Z,13Z,16Z,19Z)/20:4(5Z,8Z,11Z,14Z)) (PMID 22753953); TG(24:0/22:5(7Z,10Z,13Z,16Z,19Z)/22:2(13Z,16Z)) (PMID 22753953); TG(24:0/22:5(7Z,10Z,13Z,16Z,19Z)/22:4(7Z,10Z,13Z,16Z)) (PMID 22753953); TG(24:0/22:5(7Z,10Z,13Z,16Z,19Z)/22:5(4Z,7Z,10Z,13Z,16Z)) (PMID 22753953); TG(24:0/22:5(7Z,10Z,13Z,16Z,19Z)/18:3(9Z,12Z,15Z)) (PMID 22753953); TG(24:0/22:5(7Z,10Z,13Z,16Z,19Z)/18:4(6Z,9Z,12Z,15Z)) (PMID 22753953); TG(24:0/22:5(7Z,10Z,13Z,16Z,19Z)/20:4(8Z,11Z,14Z,17Z)) (PMID 22753953); TG(24:0/22:5(7Z,10Z,13Z,16Z,19Z)/20:5(5Z,8Z,11Z,14Z,17Z)) (PMID 22753953); TG(24:0/22:5(7Z,10Z,13Z,16Z,19Z)/22:5(7Z,10Z,13Z,16Z,19Z)) (PMID 22753953); TG(24:0/22:5(7Z,10Z,13Z,16Z,19Z)/22:6(4Z,7Z,10Z,13Z,16Z,19Z)) (PMID 22753953); TG(24:0/22:5(7Z,10Z,13Z,16Z,19Z)/O-18:0) (PMID 22753953); TG(24:0/22:6(4Z,7Z,10Z,13Z,16Z,19Z)/24:0) (PMID 22753953); TG(24:0/22:6(4Z,7Z,10Z,13Z,16Z,19Z)/14:1(9Z)) (PMID 22753953); TG(24:0/22:6(4Z,7Z,10Z,13Z,16Z,19Z)/16:1(9Z)) (PMID 22753953); TG(24:0/22:6(4Z,7Z,10Z,13Z,16Z,19Z)/18:1(11Z)) (PMID 22753953); TG(24:0/22:6(4Z,7Z,10Z,13Z,16Z,19Z)/18:1(9Z)) (PMID 22753953); TG(24:0/22:6(4Z,7Z,10Z,13Z,16Z,19Z)/20:1(11Z)) (PMID 22753953); TG(24:0/22:6(4Z,7Z,10Z,13Z,16Z,19Z)/20:3(5Z,8Z,11Z)) (PMID 22753953); TG(24:0/22:6(4Z,7Z,10Z,13Z,16Z,19Z)/22:1(13Z)) (PMID 22753953); TG(24:0/22:6(4Z,7Z,10Z,13Z,16Z,19Z)/24:1(15Z)) (PMID 22753953); TG(24:0/22:6(4Z,7Z,10Z,13Z,16Z,19Z)/18:2(9Z,12Z)) (PMID 22753953); TG(24:0/22:6(4Z,7Z,10Z,13Z,16Z,19Z)/18:3(6Z,9Z,12Z)) (PMID 22753953); TG(24:0/22:6(4Z,7Z,10Z,13Z,16Z,19Z)/20:2n6) (PMID 22753953); TG(24:0/22:6(4Z,7Z,10Z,13Z,16Z,19Z)/20:3n6) (PMID 22753953); TG(24:0/22:6(4Z,7Z,10Z,13Z,16Z,19Z)/20:4(5Z,8Z,11Z,14Z)) (PMID 22753953); TG(24:0/22:6(4Z,7Z,10Z,13Z,16Z,19Z)/22:2(13Z,16Z)) (PMID 22753953); TG(24:0/22:6(4Z,7Z,10Z,13Z,16Z,19Z)/22:4(7Z,10Z,13Z,16Z)) (PMID 22753953); TG(24:0/22:6(4Z,7Z,10Z,13Z,16Z,19Z)/22:5(4Z,7Z,10Z,13Z,16Z)) (PMID 22753953); TG(24:0/22:6(4Z,7Z,10Z,13Z,16Z,19Z)/18:3(9Z,12Z,15Z)) (PMID 22753953); TG(24:0/22:6(4Z,7Z,10Z,13Z,16Z,19Z)/18:4(6Z,9Z,12Z,15Z)) (PMID 22753953); TG(24:0/22:6(4Z,7Z,10Z,13Z,16Z,19Z)/20:4(8Z,11Z,14Z,17Z)) (PMID 22753953); TG(24:0/22:6(4Z,7Z,10Z,13Z,16Z,19Z)/20:5(5Z,8Z,11Z,14Z,17Z)) (PMID 22753953); TG(24:0/22:6(4Z,7Z,10Z,13Z,16Z,19Z)/22:5(7Z,10Z,13Z,16Z,19Z)) (PMID 22753953); TG(24:0/22:6(4Z,7Z,10Z,13Z,16Z,19Z)/22:6(4Z,7Z,10Z,13Z,16Z,19Z)) (PMID 22753953); TG(24:0/22:6(4Z,7Z,10Z,13Z,16Z,19Z)/O-18:0) (PMID 22753953); TG(24:0/O-18:0/24:0) (PMID 22753953); TG(24:0/O-18:0/14:1(9Z)) (PMID 22753953); TG(24:0/O-18:0/16:1(9Z)) (PMID 22753953); TG(24:0/O-18:0/18:1(11Z)) (PMID 22753953); TG(24:0/O-18:0/18:1(9Z)) (PMID 22753953); TG(24:0/O-18:0/20:1(11Z)) (PMID 22753953); TG(24:0/O-18:0/20:3(5Z,8Z,11Z)) (PMID 22753953); TG(24:0/O-18:0/22:1(13Z)) (PMID 22753953); TG(24:0/O-18:0/24:1(15Z)) (PMID 22753953); TG(24:0/O-18:0/18:2(9Z,12Z)) (PMID 22753953); TG(24:0/O-18:0/18:3(6Z,9Z,12Z)) (PMID 22753953); TG(24:0/O-18:0/20:2n6) (PMID 22753953); TG(24:0/O-18:0/20:3n6) (PMID 22753953); TG(24:0/O-18:0/20:4(5Z,8Z,11Z,14Z)) (PMID 22753953); TG(24:0/O-18:0/22:2(13Z,16Z)) (PMID 22753953); TG(24:0/O-18:0/22:4(7Z,10Z,13Z,16Z)) (PMID 22753953); TG(24:0/O-18:0/22:5(4Z,7Z,10Z,13Z,16Z)) (PMID 22753953); TG(24:0/O-18:0/18:3(9Z,12Z,15Z)) (PMID 22753953); TG(24:0/O-18:0/18:4(6Z,9Z,12Z,15Z)) (PMID 22753953); TG(24:0/O-18:0/20:4(8Z,11Z,14Z,17Z)) (PMID 22753953); TG(24:0/O-18:0/20:5(5Z,8Z,11Z,14Z,17Z)) (PMID 22753953); TG(24:0/O-18:0/22:5(7Z,10Z,13Z,16Z,19Z)) (PMID 22753953); TG(24:0/O-18:0/22:6(4Z,7Z,10Z,13Z,16Z,19Z)) (PMID 22753953); TG(14:1(9Z)/14:0/14:1(9Z)) (PMID 22753953); TG(14:1(9Z)/14:0/16:1(9Z)) (PMID 22753953); TG(14:1(9Z)/14:0/18:1(11Z)) (PMID 22753953); TG(14:1(9Z)/14:0/18:1(9Z)) (PMID 22753953); TG(14:1(9Z)/14:0/20:1(11Z)) (PMID 22753953); TG(14:1(9Z)/14:0/20:3(5Z,8Z,11Z)) (PMID 22753953); TG(14:1(9Z)/14:0/22:1(13Z)) (PMID 22753953); TG(14:1(9Z)/14:0/24:1(15Z)) (PMID 22753953); TG(14:1(9Z)/14:0/18:2(9Z,12Z)) (PMID 22753953); TG(14:1(9Z)/14:0/18:3(6Z,9Z,12Z)) (PMID 22753953); TG(14:1(9Z)/14:0/20:2n6) (PMID 22753953); TG(14:1(9Z)/14:0/20:3n6) (PMID 22753953); TG(14:1(9Z)/14:0/20:4(5Z,8Z,11Z,14Z)) (PMID 22753953); TG(14:1(9Z)/14:0/22:2(13Z,16Z)) (PMID 22753953); TG(14:1(9Z)/14:0/22:4(7Z,10Z,13Z,16Z)) (PMID 22753953); TG(14:1(9Z)/14:0/22:5(4Z,7Z,10Z,13Z,16Z)) (PMID 22753953); TG(14:1(9Z)/14:0/18:3(9Z,12Z,15Z)) (PMID 22753953); TG(14:1(9Z)/14:0/18:4(6Z,9Z,12Z,15Z)) (PMID 22753953); TG(14:1(9Z)/14:0/20:4(8Z,11Z,14Z,17Z)) (PMID 22753953); TG(14:1(9Z)/14:0/20:5(5Z,8Z,11Z,14Z,17Z)) (PMID 22753953); TG(14:1(9Z)/14:0/22:5(7Z,10Z,13Z,16Z,19Z)) (PMID 22753953); TG(14:1(9Z)/14:0/22:6(4Z,7Z,10Z,13Z,16Z,19Z)) (PMID 22753953); TG(14:1(9Z)/14:0/O-18:0) (PMID 22753953); TG(14:1(9Z)/15:0/14:1(9Z)) (PMID 22753953); TG(14:1(9Z)/15:0/16:1(9Z)) (PMID 22753953); TG(14:1(9Z)/15:0/18:1(11Z)) (PMID 22753953); TG(14:1(9Z)/15:0/18:1(9Z)) (PMID 22753953); TG(14:1(9Z)/15:0/20:1(11Z)) (PMID 22753953); TG(14:1(9Z)/15:0/20:3(5Z,8Z,11Z)) (PMID 22753953); TG(14:1(9Z)/15:0/22:1(13Z)) (PMID 22753953); TG(14:1(9Z)/15:0/24:1(15Z)) (PMID 22753953); TG(14:1(9Z)/15:0/18:2(9Z,12Z)) (PMID 22753953); TG(14:1(9Z)/15:0/18:3(6Z,9Z,12Z)) (PMID 22753953); TG(14:1(9Z)/15:0/20:2n6) (PMID 22753953); TG(14:1(9Z)/15:0/20:3n6) (PMID 22753953); TG(14:1(9Z)/15:0/20:4(5Z,8Z,11Z,14Z)) (PMID 22753953); TG(14:1(9Z)/15:0/22:2(13Z,16Z)) (PMID 22753953); TG(14:1(9Z)/15:0/22:4(7Z,10Z,13Z,16Z)) (PMID 22753953); TG(14:1(9Z)/15:0/22:5(4Z,7Z,10Z,13Z,16Z)) (PMID 22753953); TG(14:1(9Z)/15:0/18:3(9Z,12Z,15Z)) (PMID 22753953); TG(14:1(9Z)/15:0/18:4(6Z,9Z,12Z,15Z)) (PMID 22753953); TG(14:1(9Z)/15:0/20:4(8Z,11Z,14Z,17Z)) (PMID 22753953); TG(14:1(9Z)/15:0/20:5(5Z,8Z,11Z,14Z,17Z)) (PMID 22753953); TG(14:1(9Z)/15:0/22:5(7Z,10Z,13Z,16Z,19Z)) (PMID 22753953); TG(14:1(9Z)/15:0/22:6(4Z,7Z,10Z,13Z,16Z,19Z)) (PMID 22753953); TG(14:1(9Z)/15:0/O-18:0) (PMID 22753953); TG(14:1(9Z)/16:0/14:1(9Z)) (PMID 22753953); TG(14:1(9Z)/16:0/16:1(9Z)) (PMID 22753953); TG(14:1(9Z)/16:0/18:1(11Z)) (PMID 22753953); TG(14:1(9Z)/16:0/18:1(9Z)) (PMID 22753953); TG(14:1(9Z)/16:0/20:1(11Z)) (PMID 22753953); TG(14:1(9Z)/16:0/20:3(5Z,8Z,11Z)) (PMID 22753953); TG(14:1(9Z)/16:0/22:1(13Z)) (PMID 22753953); TG(14:1(9Z)/16:0/24:1(15Z)) (PMID 22753953); TG(14:1(9Z)/16:0/18:2(9Z,12Z)) (PMID 22753953); TG(14:1(9Z)/16:0/18:3(6Z,9Z,12Z)) (PMID 22753953); TG(14:1(9Z)/16:0/20:2n6) (PMID 22753953); TG(14:1(9Z)/16:0/20:3n6) (PMID 22753953); TG(14:1(9Z)/16:0/20:4(5Z,8Z,11Z,14Z)) (PMID 22753953); TG(14:1(9Z)/16:0/22:2(13Z,16Z)) (PMID 22753953); TG(14:1(9Z)/16:0/22:4(7Z,10Z,13Z,16Z)) (PMID 22753953); TG(14:1(9Z)/16:0/22:5(4Z,7Z,10Z,13Z,16Z)) (PMID 22753953); TG(14:1(9Z)/16:0/18:3(9Z,12Z,15Z)) (PMID 22753953); TG(14:1(9Z)/16:0/18:4(6Z,9Z,12Z,15Z)) (PMID 22753953); TG(14:1(9Z)/16:0/20:4(8Z,11Z,14Z,17Z)) (PMID 22753953); TG(14:1(9Z)/16:0/20:5(5Z,8Z,11Z,14Z,17Z)) (PMID 22753953)